Exchange and demand reactions in Escherichia coli str. K-12 substr. MG1655
Subsystem of acetateanerobicNO3 (SBRG/MetPath), a genome-scale metabolic model of Escherichia coli str. K-12 substr. MG1655. It holds 323 reactions.

Boundary reactions, extracellular space, leaves the system: (R)-Propane-1,2-diol; (S)-Propane-1,2-diol; 1,4-alpha-D-glucan; 1,5-Diaminopentane; 2',3'-Cyclic AMP; 2',3'-Cyclic CMP; 2',3'-Cyclic GMP; 2',3'-Cyclic UMP; 2,3-diaminopropionate; Meso-2,6-Diaminoheptanedioate; 2-Dehydro-3-deoxy-D-gluconate; 3,4-Dihydroxyphenylacetaldehyde; 3'-AMP; 3'-cmp; 3'-GMP; 3-hydroxycinnamic acid; 3-Hydroxypropanoate; 3-(3-hydroxy-phenyl)propionate; 3'-UMP; 4-Aminobutanoate; 4-Hydroxyphenylacetaldehyde; 5-Dehydro-D-gluconate; 5-Methylthio-D-ribose; L-alanine-D-glutamate; L-alanine-D-glutamate-meso-2,6-diaminoheptanedioate; L-alanine-D-glutamate-meso-2,6-diaminoheptanedioate-D-alanine; L-alanine-L-glutamate; Acetoacetate; Acetaldehyde; N-Acetyl-D-galactosamine; N-Acetyl-D-galactosamine 1-phosphate; N-Acetyl-D-glucosamine; N-Acetyl-D-glucosamine 1-phosphate; N-Acetyl-D-mannosamine; N-Acetylmuramate; N-Acetylneuraminate; 4-Amino-4-deoxy-L-arabinose modified core oligosaccharide lipid A; O-Acetyl-L-serine; Adenine; Adenosine; Adenosylcobalamin; Silver; Agmatine; 2-Oxoglutarate; Beta-Alanine; D-Alanine; L-Alanine; D-Alanyl-D-alanine; D-Allose; Allantoin; AMP; N-Acetyl-D-glucosamine(anhydrous)N-Acetylmuramic acid; L-Arabinose; Arbutin; Aerobactin minus Fe3; Aerobactin; L-Arginine; L-Ascorbate; L-Asparagine; Arsenite; L-Aspartate; Biotin; Butyrate (n-C4:0); Butanesulfonate; Cobinamide; Cadmium; Cys-Gly; Choline; N,N'-diacetylchitobiose; Citrate; Chloramphenicol; CMP; Core oligosaccharide lipid A; Core oligosaccharide lipid A diphosphate; Coprogen; Coprogen unloaded (no Fe(III)); L-Carnitine; D-Carnitine; Cytosine; Cu+; Hydrogen cyanide; Cyanate; D-Cysteine; L-Cysteine; Cytidine; Deoxyadenosine; DAMP; Decanoate (n-C10:0); DCMP; Deoxycytidine; Dodecanoate (n-C12:0); DGMP; Deoxyguanosine; Dihydroxyacetone; DIMP; Deoxyinosine; Dimethyl sulfide; Dimethyl sulfoxide; Dopamine; Doxorubicin; DTMP; DUMP; Deoxyuridine; (enterobacterial common antigen)x4 core oligosaccharide lipid A; Phosphoethanolamine KDO(2)-lipid (A); Enterochelin; Ethanolamine; Ethanesulfonate; Ethanol; D-Fructose 6-phosphate; Formaldehyde; Fe(III)dicitrate; Ferric 2,3-dihydroxybenzoylserine; Fe(III)hydroxamate; Fe(III)hydoxamate, unloaded; Ferrichrome; Ferrichrome minus Fe(III); Fe-enterobactin; Ferroxamine; Ferroxamine minus Fe(3); Formate; D-Fructose; Fructoselysine; D-Fructuronate; L-Fucose; Fumarate; Fusidic acid; D-Glucose 1-phosphate; Sn-Glycero-3-phosphocholine; Sn-Glycero-3-phosphoethanolamine; Glycerophosphoglycerol; Sn-Glycero-3-phospho-1-inositol; Glycerophosphoserine; D-Glucose 6-phosphate; D-Galactose; Beta D-Galactose; Alpha-D-Galactose 1-phosphate; D-Galactarate; D-Galactonate; L-Galactonate; Galactitol; D-Galacturonate; D-Glucosamine; D-Glucosamine 6-phosphate; Gamma-butyrobetaine; GDP; D-Gluconate; D-Glucarate; D-Glucuronate; D-Glucuronate 1-phosphate.

Boundary reactions, extracellular space, leaves the system: L-Glutamine; L-Glutamate; Glycine; D-Glyceraldehyde; Glycine betaine; Glycerol; (R)-Glycerate; Glycerol 2-phosphate; Glycerol 3-phosphate; Glycolate; GMP; Guanosine; Oxidized glutathione; Reduced glutathione; GTP; Guanine; H2; Hydrogen peroxide; Hydrogen sulfide; Hepta-acylated core oligosaccharide lipid A (E. coli); Hepta-acylated KDO(2)-lipid (A); Hexadecanoate (n-C16:0); Hexadecenoate (n-C16:1); Hg2+; L-Histidine; L-Homoserine; Hexanoate (n-C6:0); Hypoxanthine; L-Idonate; L-Isoleucine; IMP; Indole; Myo-Inositol; Inosine; Isethionic acid; KDO(2)-lipid IV(A); D-Lactate; L-Lactate; Lactose; L-Leucine; KDO(2)-lipid (A); Cold adapted KDO(2)-lipid (A); Lipoate; L-Lysine; L-Lyxose; D-Malate; L-Malate; Maltose; Maltohexaose; Maltopentaose; Maltotriose; Maltotetraose; D-Mannose; D-Mannose 6-phosphate; 2(alpha-D-Mannosyl)-D-glycerate; Melibiose; Methanol; D-Methionine; L-Methionine; L-methionine-R-sulfoxide; L-Methionine Sulfoxide; Minocycline; Myo-Inositol hexakisphosphate; S-Methyl-L-methionine; D-Mannitol; Methanesulfonate; Nitrous oxide; Nicotinate; NMN; Nitric oxide; Nitrite; Novobiocin; (O16 antigen)x4 core oligosaccharide lipid A; O2; Superoxide anion; Octadecanoate (n-C18:0); Octadecenoate (n-C18:1); Octanoate (n-C8:0); Ornithine; Orotate; Phenylacetaldehyde; Phenethylamine; L-Phenylalanine; Protoheme; (R)-Pantothenate; Propionate (n-C3:0); Propanal; Phenylpropanoate; Phosphonate; L-Proline; L-Prolinylglycine; Psicoselysine; O-Phospho-L-serine; Putrescine; Pyridoxamine; Pyridoxal; Pyridoxine; Pyruvate; Quinate; Alpha-D-Ribose 5-phosphate; Rifampin; D-Ribose; L-Rhamnose; D-Sorbitol; D-Serine; L-Serine; Shikimate; Sulfur dioxide; Sulfite; Spermidine; Succinate; Sucrose; Sulfoacetate; D-tartrate; L-tartrate; Taurine; Thiocyanate; Thiamin; L-Threonine; L-Threonine O-3-phosphate; Thymine; Thymidine; Trimethylamine; Trimethylamine N-oxide; Trehalose; L-Tryptophan; Thiosulfate; Tetradecanoate (n-C14:0); Tetradecenoate (n-C14:1); Tetracycline; Tyramine; L-Tyrosine; Phosphotyrosine; UDP-N-acetyl-D-glucosamine; UDP-N-acetyl-D-galactosamine; UDPglucose; UDPgalactose; UDP-D-glucuronate; UMP; Uracil; Urea; Uridine; L-Valine; Xanthine; Xanthosine 5'-phosphate; Xanthosine; D-Xylose; L-Xylulose.

Boundary reactions, extracellular space, both ways: Acetate; Calcium; Cob(I)alamin; Chloride; CO2; Co2+; Cu2+; Fe2+; Fe3+; H+; H2O; Potassium; Magnesium; Mn2+; Molybdate; Sodium; Ammonium; Nickel; Nitrate; Phosphate; Selenate; Selenite; Sulfate; Tungstate; Zinc.